Pathway: Purine metabolism - Brucella melitensis ATCC 23457
KEGG pathway bmi00230
Organism: Brucella melitensis ATCC 23457 (Prokaryotes > Bacteria > Alphaproteobacteria > Brucella)
Derived from the reference map by orthology, which does not show that the pathway is active here.
Class: Metabolism > Nucleotide metabolism

De novo purine biosynthesis, PRPP + glutamine => IMP (module M00048, complete in this genome):
(1) 5-Phospho-alpha-D-ribose 1-diphosphate + L-Glutamine => 5-Phosphoribosylamine. 5-Phosphoribosylamine + Diphosphate + L-Glutamate <=> L-Glutamine + 5-Phospho-alpha-D-ribose 1-diphosphate + H2O (R01072, EC 2.4.2.14). Catalysed by amidophosphoribosyltransferase: purF (BMEA_A0480).
(2) 5-Phosphoribosylamine => 5'-Phosphoribosylglycinamide. ATP + 5-Phosphoribosylamine + Glycine <=> ADP + Orthophosphate + 5'-Phosphoribosylglycinamide (R04144, EC 6.3.4.13). Catalysed by phosphoribosylamine---glycine ligase: purD (BMEA_A0445).
(3) 5'-Phosphoribosylglycinamide => 5'-Phosphoribosyl-N-formylglycinamide. 10-Formyltetrahydrofolate + 5'-Phosphoribosylglycinamide <=> Tetrahydrofolate + 5'-Phosphoribosyl-N-formylglycinamide (R04325, EC 2.1.2.2). Catalysed by phosphoribosylglycinamide formyltransferase 1: purN (BMEA_A0747).
(4) 5'-Phosphoribosyl-N-formylglycinamide => 2-(Formamido)-N1-(5'-phosphoribosyl)acetamidine. ATP + 5'-Phosphoribosyl-N-formylglycinamide + L-Glutamine + H2O <=> ADP + Orthophosphate + 2-(Formamido)-N1-(5'-phosphoribosyl)acetamidine + L-Glutamate (R04463, EC 6.3.5.3). Catalysed by phosphoribosylformylglycinamidine synthase subunit PurS: purS (BMEA_A0880); phosphoribosylformylglycinamidine synthase subunit PurQ / glutaminase: purQ (BMEA_A0879); phosphoribosylformylglycinamidine synthase subunit PurL: purL (BMEA_A0876).
(5) 2-(Formamido)-N1-(5'-phosphoribosyl)acetamidine => Aminoimidazole ribotide. ATP + 2-(Formamido)-N1-(5'-phosphoribosyl)acetamidine <=> ADP + Orthophosphate + Aminoimidazole ribotide (R04208, EC 6.3.3.1). Catalysed by phosphoribosylformylglycinamidine cyclo-ligase: purM (BMEA_A0748).
(6) Aminoimidazole ribotide => 5-Carboxyamino-1-(5-phospho-D-ribosyl)imidazole. ATP + Aminoimidazole ribotide + HCO3- <=> ADP + Orthophosphate + 5-Carboxyamino-1-(5-phospho-D-ribosyl)imidazole (R07404, EC 6.3.4.18). Catalysed by 5-(carboxyamino)imidazole ribonucleotide synthase: purK (BMEA_A1797).
(7) 5-Carboxyamino-1-(5-phospho-D-ribosyl)imidazole <=> 1-(5-Phospho-D-ribosyl)-5-amino-4-imidazolecarboxylate (R07405, EC 5.4.99.18). Catalysed by 5-(carboxyamino)imidazole ribonucleotide mutase: purE (BMEA_A1796).
(8) 1-(5-Phospho-D-ribosyl)-5-amino-4-imidazolecarboxylate <=> 1-(5'-Phosphoribosyl)-5-amino-4-(N-succinocarboxamide)-imidazole. ATP + 1-(5-Phospho-D-ribosyl)-5-amino-4-imidazolecarboxylate + L-Aspartate <=> ADP + Orthophosphate + 1-(5'-Phosphoribosyl)-5-amino-4-(N-succinocarboxamide)-imidazole (R04591, EC 6.3.2.6). Catalysed by phosphoribosylaminoimidazole-succinocarboxamide synthase: purC (BMEA_A0881).
(9) 1-(5'-Phosphoribosyl)-5-amino-4-(N-succinocarboxamide)-imidazole <=> 1-(5'-Phosphoribosyl)-5-amino-4-imidazolecarboxamide. 1-(5'-Phosphoribosyl)-5-amino-4-(N-succinocarboxamide)-imidazole <=> Fumarate + 1-(5'-Phosphoribosyl)-5-amino-4-imidazolecarboxamide (R04559, EC 4.3.2.2). Catalysed by adenylosuccinate lyase: purB (BMEA_A0887).
(10) 1-(5'-Phosphoribosyl)-5-amino-4-imidazolecarboxamide => 1-(5'-Phosphoribosyl)-5-formamido-4-imidazolecarboxamide. 10-Formyltetrahydrofolate + 1-(5'-Phosphoribosyl)-5-amino-4-imidazolecarboxamide <=> Tetrahydrofolate + 1-(5'-Phosphoribosyl)-5-formamido-4-imidazolecarboxamide (R04560, EC 2.1.2.3). Catalysed by phosphoribosylaminoimidazolecarboxamide formyltransferase / IMP cyclohydrolase: purH (BMEA_A1866).
(11) 1-(5'-Phosphoribosyl)-5-formamido-4-imidazolecarboxamide <=> IMP. IMP + H2O <=> 1-(5'-Phosphoribosyl)-5-formamido-4-imidazolecarboxamide (R01127, EC 3.5.4.10). Catalysed by phosphoribosylaminoimidazolecarboxamide formyltransferase / IMP cyclohydrolase: purH.

Adenine ribonucleotide degradation, AMP => Urate (module M00958, complete in this genome):
(1) AMP => IMP. Reaction R00181. No gene is listed for this step.
(2) IMP => Inosine. IMP + H2O <=> Inosine + Orthophosphate (R01126, EC 3.1.3.5). Catalysed by 5'/3'-nucleotidase: surE (BMEA_A0924).
(3) From the substrate of step 1: AMP => Adenosine. AMP + H2O <=> Adenosine + Orthophosphate (R00183, EC 3.1.3.5). Catalysed by 5'/3'-nucleotidase: surE.
(4) Adenosine => Inosine. Adenosine + H2O <=> Inosine + Ammonia (R01560, EC 3.5.4.4). Catalysed by purine-nucleoside/S-methyl-5'-thioadenosine phosphorylase / adenosine deaminase: BMEA_A1584.
(5) Inosine <=> Hypoxanthine. Inosine + Orthophosphate <=> Hypoxanthine + alpha-D-Ribose 1-phosphate (R01863, EC 2.4.2.1). Catalysed by purine-nucleoside/S-methyl-5'-thioadenosine phosphorylase / adenosine deaminase: BMEA_A1584.
(6) Hypoxanthine => Xanthine. Hypoxanthine + NAD+ + H2O <=> Xanthine + NADH + H+ (R01768, EC 1.17.1.4). Catalysed by xanthine dehydrogenase small subunit: xdhA (BMEA_A0386); xanthine dehydrogenase large subunit: xdhB (BMEA_A0387).
(7) Xanthine => Urate. Xanthine + NAD+ + H2O <=> Urate + NADH + H+ (R02103, EC 1.17.1.4). Catalysed by xanthine dehydrogenase small subunit: xdhA; xanthine dehydrogenase large subunit: xdhB.

Guanine ribonucleotide biosynthesis, IMP => GDP,GTP (module M00050, complete in this genome):
(1) IMP => Xanthosine 5'-phosphate. IMP + NAD+ + H2O <=> Xanthosine 5'-phosphate + NADH + H+ (R01130, EC 1.1.1.205). Catalysed by IMP dehydrogenase: guaB (BMEA_B0351).
(2) Xanthosine 5'-phosphate => GMP. ATP + Xanthosine 5'-phosphate + Ammonia <=> AMP + Diphosphate + GMP (R01230, EC 6.3.5.2). Catalysed by GMP synthase (glutamine-hydrolysing): guaA (BMEA_B0360). Alternatively: ATP + Xanthosine 5'-phosphate + L-Glutamine + H2O <=> AMP + Diphosphate + GMP + L-Glutamate (R01231, EC 6.3.5.2). Catalysed by GMP synthase (glutamine-hydrolysing): guaA.
(3) GMP <=> GDP. ATP + GMP <=> ADP + GDP (R00332, EC 2.7.4.8). Catalysed by guanylate kinase: gmk (BMEA_A0500).
(4) GDP <=> GTP. ATP + GDP <=> ADP + GTP (R00330, EC 2.7.4.6). Catalysed by nucleoside-diphosphate kinase: BMEA_A0730.

Adenine ribonucleotide biosynthesis, IMP => ADP,ATP (module M00049, complete in this genome):
(1) IMP => N6-(1,2-Dicarboxyethyl)-AMP. GTP + IMP + L-Aspartate <=> GDP + Orthophosphate + N6-(1,2-Dicarboxyethyl)-AMP (R01135, EC 6.3.4.4). Catalysed by adenylosuccinate synthase: purA (BMEA_A1736).
(2) N6-(1,2-Dicarboxyethyl)-AMP => AMP. N6-(1,2-Dicarboxyethyl)-AMP <=> Fumarate + AMP (R01083, EC 4.3.2.2). Catalysed by adenylosuccinate lyase: purB.
(3) AMP <=> ADP. ATP + AMP <=> 2 ADP (R00127, EC 2.7.4.3). Catalysed by adenylate kinase: BMEA_A0764, BMEA_A1257.
(4) ADP <=> ATP. ATP + NDP <=> ADP + Nucleoside triphosphate (R00331, EC 2.7.4.6). Catalysed by nucleoside-diphosphate kinase: BMEA_A0730.

Deoxyribonucleotide biosynthesis, ADP/GDP/CDP/UDP => dATP/dGTP/dCTP/dUTP (module M00053, complete in this genome):
(1) ADP => dADP. dADP + Thioredoxin disulfide + H2O <=> Thioredoxin + ADP (R02017, EC 1.17.4.1). Catalysed by ribonucleoside-diphosphate reductase alpha chain: BMEA_A1083, BMEA_B0316; ribonucleoside-diphosphate reductase beta chain: BMEA_B0317.
(2) dADP <=> dATP. ATP + dADP <=> ADP + dATP (R01137, EC 2.7.4.6). Catalysed by nucleoside-diphosphate kinase: BMEA_A0730.
(3) New starting compound: GDP => dGDP. dGDP + Thioredoxin disulfide + H2O <=> GDP + Thioredoxin (R02019, EC 1.17.4.1). Catalysed by ribonucleoside-diphosphate reductase alpha chain: BMEA_A1083, BMEA_B0316; ribonucleoside-diphosphate reductase beta chain: BMEA_B0317.
(4) dGDP <=> dGTP. ATP + dGDP <=> ADP + dGTP (R01857, EC 2.7.4.6). Catalysed by nucleoside-diphosphate kinase: BMEA_A0730.
(5) New starting compound: CDP => dCDP. dCDP + Thioredoxin disulfide + H2O <=> Thioredoxin + CDP (R02024, EC 1.17.4.1). Catalysed by ribonucleoside-diphosphate reductase alpha chain: BMEA_A1083, BMEA_B0316; ribonucleoside-diphosphate reductase beta chain: BMEA_B0317.
(6) dCDP => dCTP. ATP + dCDP <=> ADP + dCTP (R02326, EC 2.7.4.6). Catalysed by nucleoside-diphosphate kinase: BMEA_A0730.
(7) New starting compound: UDP => dUDP. dUDP + Thioredoxin disulfide + H2O <=> Thioredoxin + UDP (R02018, EC 1.17.4.1). Catalysed by ribonucleoside-diphosphate reductase alpha chain: BMEA_A1083, BMEA_B0316; ribonucleoside-diphosphate reductase beta chain: BMEA_B0317.
(8) dUDP => dUTP. ATP + dUDP <=> ADP + dUTP (R02331, EC 2.7.4.6). Catalysed by nucleoside-diphosphate kinase: BMEA_A0730.

Guanine ribonucleotide degradation, GMP => Urate (module M00959, complete in this genome):
(1) GMP => Guanosine. GMP + H2O <=> Guanosine + Orthophosphate (R01227, EC 3.1.3.5). Catalysed by 5'/3'-nucleotidase: surE.
(2) Guanosine <=> Guanine. Guanosine + Orthophosphate <=> Guanine + alpha-D-Ribose 1-phosphate (R02147, EC 2.4.2.1). Catalysed by purine-nucleoside/S-methyl-5'-thioadenosine phosphorylase / adenosine deaminase: BMEA_A1584.
(3) Guanine => Xanthine. Guanine + H2O <=> Xanthine + Ammonia (R01676, EC 3.5.4.3). Catalysed by guanine deaminase: guaD (BMEA_A0391).
(4) Xanthine => Urate. Reaction R02103 (xdhA, xdhB), as in step 7 of module M00958.

Further reactions:
* 5-Hydroxyisourate => 5-Hydroxy-2-oxo-4-ureido-2,5-dihydro-1H-imidazole-5-carboxylate. 5-Hydroxyisourate + H2O <=> 5-Hydroxy-2-oxo-4-ureido-2,5-dihydro-1H-imidazole-5-carboxylate (R06601, EC 3.5.2.17). Catalysed by 5-hydroxyisourate hydrolase: pucM (BMEA_A0544).
* (S)-Allantoin <=> Allantoate. (S)-Allantoin + H2O <=> Allantoate (R02425, EC 3.5.2.5). Catalysed by allantoinase: BMEA_A0384.
* D-Ribose 5-phosphate => 5-Phospho-alpha-D-ribose 1-diphosphate. ATP + D-Ribose 5-phosphate <=> AMP + 5-Phospho-alpha-D-ribose 1-diphosphate (R01049, EC 2.7.6.1). Catalysed by ribose-phosphate pyrophosphokinase: prs (BMEA_A1587).
* 1-(5'-Phosphoribosyl)-5-amino-4-imidazolecarboxamide <=> 5-Amino-4-imidazolecarboxyamide. 1-(5'-Phosphoribosyl)-5-amino-4-imidazolecarboxamide + Diphosphate <=> 5-Amino-4-imidazolecarboxyamide + 5-Phospho-alpha-D-ribose 1-diphosphate (R04378, EC 2.4.2.7). Catalysed by adenine phosphoribosyltransferase: apt (BMEA_A1595).
* AMP => Adenine. AMP + H2O <=> Adenine + D-Ribose 5-phosphate (R00182, EC 3.2.2.4). Catalysed by AMP nucleosidase: amn (BMEA_A0661).
* Adenine => Hypoxanthine. Adenine + H2O <=> Hypoxanthine + Ammonia (R01244, EC 3.5.4.2). Catalysed by adenine deaminase: ade (BMEA_B0626).
* Hypoxanthine => IMP. IMP + Diphosphate <=> Hypoxanthine + 5-Phospho-alpha-D-ribose 1-diphosphate (R01132, EC 2.4.2.8). Catalysed by hypoxanthine phosphoribosyltransferase: hpt (BMEA_A2042).
* dAMP <=> dADP. ATP + dAMP <=> ADP + dADP (R01547, EC 2.7.4.3). Catalysed by adenylate kinase: BMEA_A0764, BMEA_A1257.
* dAMP <=> Deoxyadenosine. dAMP + H2O <=> Deoxyadenosine + Orthophosphate (R02088, EC 3.1.3.5, 3.1.3.89). Catalysed by 5'/3'-nucleotidase: surE; 5'-nucleotidase: BMEA_A0703.
* AMP <=> Adenine. AMP + Diphosphate <=> Adenine + 5-Phospho-alpha-D-ribose 1-diphosphate (R00190, EC 2.4.2.7). Catalysed by adenine phosphoribosyltransferase: apt.
* Adenosine <=> Adenine. Adenosine + Orthophosphate <=> Adenine + alpha-D-Ribose 1-phosphate (R01561, EC 2.4.2.1). Catalysed by purine-nucleoside/S-methyl-5'-thioadenosine phosphorylase / adenosine deaminase: BMEA_A1584.
* Xanthine => Xanthosine 5'-phosphate. Xanthosine 5'-phosphate + Diphosphate <=> Xanthine + 5-Phospho-alpha-D-ribose 1-diphosphate (R02142, EC 2.4.2.8). Catalysed by hypoxanthine phosphoribosyltransferase: hpt.
* Xanthosine 5'-phosphate => Xanthosine. Xanthosine 5'-phosphate + H2O <=> Xanthosine + Orthophosphate (R02719, EC 3.1.3.5). Catalysed by 5'/3'-nucleotidase: surE.
* (S)-Ureidoglycine => (S)-Ureidoglycolate. (S)-Ureidoglycine + H2O <=> (S)-Ureidoglycolate + Ammonia (R05554, EC 3.5.3.26). Catalysed by (S)-ureidoglycine aminohydrolase: BMEA_A0383.
* (S)-Ureidoglycolate <=> Urea + Glyoxylate. (S)-Ureidoglycolate <=> Glyoxylate + Urea (R00776, EC 4.3.2.3). Catalysed by ureidoglycolate lyase: BMEA_A0543.
* Urea => HCO3- + Ammonia. Urea + 2 H2O <=> HCO3- + 2 Ammonia (R13420, EC 3.5.1.5). Catalysed by urease subunit alpha: ureC (BMEA_A0303), ureC (BMEA_A1405); urease subunit beta: ureB (BMEA_A0302), ureB (BMEA_A1404); urease subunit gamma: ureA (BMEA_A0301), ureA (BMEA_A1403).
* ATP => AMP. ATP + H2O <=> AMP + Diphosphate (R00087, EC 3.6.1.9). Catalysed by nucleoside triphosphate diphosphatase: BMEA_A1108.
* Guanine => GMP. GMP + Diphosphate <=> Guanine + 5-Phospho-alpha-D-ribose 1-diphosphate (R01229, EC 2.4.2.8). Catalysed by hypoxanthine phosphoribosyltransferase: hpt.
* dGTP => dGMP. dGTP + H2O <=> dGMP + Diphosphate (R01855, EC 3.6.1.-). Catalysed by XTP/dITP diphosphohydrolase: rdgB (BMEA_A0182).
* dGMP <=> Deoxyguanosine. dGMP + H2O <=> Deoxyguanosine + Orthophosphate (R01968, EC 3.1.3.5, 3.1.3.89). Catalysed by 5'/3'-nucleotidase: surE; 5'-nucleotidase: BMEA_A0703.
* dGMP <=> dGDP. ATP + dGMP <=> ADP + dGDP (R02090, EC 2.7.4.8). Catalysed by guanylate kinase: gmk.
* N6-Succino-2-amino-2'-deoxyadenylate => dZMP. N6-Succino-2-amino-2'-deoxyadenylate <=> dZMP + Fumarate (R12851, EC 4.3.2.2). Catalysed by adenylosuccinate lyase: purB.
* dZMP => dZDP. dZMP + ATP <=> dZDP + ADP (R12852, EC 2.7.4.8). Catalysed by guanylate kinase: gmk.
* dZDP => dZTP. dZDP + ATP <=> dZTP + ADP (R12853, EC 2.7.4.6). Catalysed by nucleoside-diphosphate kinase: BMEA_A0730.
* dGTP => Deoxyguanosine. dGTP + H2O <=> Deoxyguanosine + Triphosphate (R01856, EC 3.1.5.1). Catalysed by dGTPase: dgt (BMEA_A0914).
* GTP => GMP. GTP + H2O <=> GMP + Diphosphate (R00426, EC 3.6.1.9). Catalysed by nucleoside triphosphate diphosphatase: BMEA_A1108.
* GTP => Guanosine 3'-diphosphate 5'-triphosphate. ATP + GTP <=> AMP + Guanosine 3'-diphosphate 5'-triphosphate (R00429, EC 2.7.6.5). Catalysed by GTP diphosphokinase / guanosine-3',5'-bis(diphosphate) 3'-diphosphatase: BMEA_A0689.
* Guanosine 3'-diphosphate 5'-triphosphate <=> Guanosine 3',5'-bis(diphosphate). Guanosine 3'-diphosphate 5'-triphosphate + H2O <=> Guanosine 3',5'-bis(diphosphate) + Orthophosphate (R03409, EC 3.6.1.11, 3.6.1.40). Catalysed by exopolyphosphatase / guanosine-5'-triphosphate,3'-diphosphate pyrophosphatase: BMEA_A0789, BMEA_B0656.
* Guanosine 3',5'-bis(diphosphate) <=> GDP. Guanosine 3',5'-bis(diphosphate) + H2O <=> GDP + Diphosphate (R00336, EC 3.1.7.2). Catalysed by GTP diphosphokinase / guanosine-3',5'-bis(diphosphate) 3'-diphosphatase: BMEA_A0689.
* IDP <=> ITP. ATP + IDP <=> ADP + ITP (R00722, EC 2.7.4.6). Catalysed by nucleoside-diphosphate kinase: BMEA_A0730.
* ITP => IMP. ITP + H2O <=> IMP + Diphosphate (R00720, EC 3.6.1.66). Catalysed by XTP/dITP diphosphohydrolase: rdgB; nucleoside triphosphate diphosphatase: BMEA_A1108.
* alpha-D-Ribose 1-phosphate <=> D-Ribose 5-phosphate (R01057, EC 5.4.2.2). Catalysed by phosphoglucomutase: BMEA_A0059.
* XTP => Xanthosine 5'-phosphate. XTP + H2O <=> Xanthosine 5'-phosphate + Diphosphate (R02720, EC 3.6.1.66). Catalysed by XTP/dITP diphosphohydrolase: rdgB.
* dIDP <=> dITP. ATP + dIDP <=> ADP + dITP (R03530, EC 2.7.4.6). Catalysed by nucleoside-diphosphate kinase: BMEA_A0730.
* dITP => 2'-Deoxyinosine 5'-phosphate. dITP + H2O <=> 2'-Deoxyinosine 5'-phosphate + Diphosphate (R03531, EC 3.6.1.66). Catalysed by XTP/dITP diphosphohydrolase: rdgB.
* 2',3'-Cyclic AMP => 3'-AMP. 2',3'-Cyclic AMP + H2O <=> 3'-AMP (R03537, EC 3.1.4.16). Catalysed by 2',3'-cyclic-nucleotide 2'-phosphodiesterase: BMEA_A1774.
* 3'-AMP => Adenosine. 3'-AMP + H2O <=> Adenosine + Orthophosphate (R01562, EC 3.1.3.6). Catalysed by 5'/3'-nucleotidase: surE.
* 2',3'-Cyclic GMP => Guanosine 3'-phosphate. 2',3'-Cyclic GMP + H2O <=> Guanosine 3'-phosphate (R05135, EC 3.1.4.16). Catalysed by 2',3'-cyclic-nucleotide 2'-phosphodiesterase: BMEA_A1774.
* Guanosine 3'-phosphate => Guanosine. Guanosine 3'-phosphate + H2O <=> Guanosine + Orthophosphate (R02148, EC 3.1.3.6). Catalysed by 5'/3'-nucleotidase: surE.
* Sulfate => Adenylyl sulfate. ATP + Sulfate <=> Diphosphate + Adenylyl sulfate (R00529, EC 2.7.7.4). Catalysed by bifunctional enzyme CysN/CysC: cysN (BMEA_A0202); sulfate adenylyltransferase subunit 2: cysD (BMEA_A0201).
* Adenylyl sulfate => 3'-Phosphoadenylyl sulfate. ATP + Adenylyl sulfate <=> ADP + 3'-Phosphoadenylyl sulfate (R00509, EC 2.7.1.25). Catalysed by bifunctional enzyme CysN/CysC: cysN.

Modules complete in this genome:
* De novo purine biosynthesis, PRPP + glutamine => IMP (M00048)
* Adenine ribonucleotide biosynthesis, IMP => ADP,ATP (M00049)
* Guanine ribonucleotide biosynthesis, IMP => GDP,GTP (M00050)
* Deoxyribonucleotide biosynthesis, ADP/GDP/CDP/UDP => dATP/dGTP/dCTP/dUTP (M00053)
* PRPP biosynthesis, ribose-5P => PRPP (M00005)
* Guanine ribonucleotide degradation, GMP => Urate (M00959)
* Adenine ribonucleotide degradation, AMP => Urate (M00958)
